One subsystem of Path2Models BMID000000142218, a genome-scale metabolic model of Streptococcus pneumoniae SPN994038: 1 reaction and 1 gene.
The model assigns no subsystems; reactions are grouped by the KEGG pathway of their KEGG reaction, so a group may be only a fragment of its pathway. Arrows are two-way because the pipeline did not curate directions.

1. acetyl-CoA:acetoacetyl-CoA C-acetyltransferase (thioester-hydrolysing, carboxymethyl-forming), EC 2.3.3.10, 4.1.3.5
   H(+) + CoA + (3S)-3-hydroxy-3-methylglutaryl-CoA(5-) <=> acetoacetyl-CoA(4-) + H2O + acetyl-CoA(4-)  (intracellular)
   Genes: SPN994038_15050

Subsystem: Synthesis and degradation of ketone bodies